iMF721 4 April 2014 (combogenomics/SyntheticMicrobialLoop): Arginine and proline metabolism
Organism: an organism or community that the file does not name
28 reactions and 28 genes.
The model file names no subsystems; reactions are grouped by the subsystem or pathway that their identifiers have in BiGG, VMH, KEGG or MetaCyc, so a group may be only a fragment of its pathway.

reaction | equation | compartment | EC | gene rule | PMID
L-Arginine carboxy-lyase | L-Arginine + H+ → CO2 + Agmatine | cytosol | 4.1.1.19 | (PSHAa2846) or (PSHAa1075) | -
Agmatine iminohydrolase | H2O + Agmatine → NH3 + N-Carbamoylputrescine | cytosol | 3.5.3.12 | PSHAa1834 | -
N-Carbamoylputrescine amidohydrolase | H2O + 2 H+ + N-Carbamoylputrescine → CO2 + NH3 + Putrescine | cytosol | 3.5.1.53 | PSHAa1835 | -
Agmatine amidinohydrolase | H2O + Agmatine ⇌ Urea + Putrescine | cytosol | 3.5.3.11 | PSHAb0317 | -
Urea:carbon-dioxide ligase (ADP-forming) | ATP + Urea + H2CO3 ⇌ ADP + Phosphate_HO4P + H+ + Allophanate | cytosol | 6.3.4.6 | PSHAa1451 | -
N-Acetyl-L-glutamate-5-semialdehyde:NADP+ 5-oxidoreductase | NADP + Phosphate_HO4P + 2-Acetamido-5-oxopentanoate ⇌ NADPH + n-acetylglutamyl-phosphate | cytosol | 1.2.1.38 | PSHAa2291 | -
ATP:N-acetyl-L-glutamate 5-phosphotransferase | ATP + H+ + N-Acetyl-L-glutamate ⇌ ADP + n-acetylglutamyl-phosphate | cytosol | 2.7.2.8 | PSHAa2290 | -
Carbamoyl-phosphate:L-ornithine carbamoyltransferase | Ornithine + Carbamoylphosphate ⇌ Phosphate_HO4P + 2 H+ + Citrulline | cytosol | 2.1.3.3 | PSHAa2289 | -
L-Glutamate-5-semialdehyde:NADP+ 5-oxidoreductase (phosphorylationg) | NADP + Phosphate_HO4P + L-Glutamate5-semialdehyde ⇌ NADPH + L-Glutamyl 5-phosphate | cytosol | 1.2.1.41 | PSHAa0280 | -
Urea-1-carboxylate amidohydrolase | H2O + 3 H+ + Allophanate → 2 CO2 + 2 NH3 | cytosol | 3.5.1.54 | PSHAa1442 and PSHAa1443 | -
N2-Acetyl-L-ornithine:2-oxoglutarate aminotransferase | 2-Oxoglutarate + N-Acetylornithine ⇌ L-Glutamate + 2-Acetamido-5-oxopentanoate | cytosol | 2.6.1.11 | (PSHAa0194) or (PSHAb0428) | -
ATP:L-glutamate 5-phosphotransferase | ATP + L-Glutamate + H+ → ADP + L-Glutamyl 5-phosphate | cytosol | 2.7.2.11 | (PSHAa0633) or (PSHAa0279) | -
N2-succinyl-L-ornithine:2-oxoglutarate 5-aminotransferase | 2-Oxoglutarate + N2-Succinyl-L-ornithine ⇌ L-Glutamate + N-Succinyl-L-glutamate 5-semialdehyde | cytosol | 2.6.1.81 | (PSHAa0194) or (PSHAb0428) | -
L-Glutamate 5-semialdehyde:NAD+ oxidoreductase | H2O + NAD + L-Glutamate5-semialdehyde ⇌ NADH + L-Glutamate + 2 H+ | cytosol | 1.5.1.12 | PSHAa2264 | -
Acetyl-CoA:L-glutamate N-acetyltransferase | Acetyl-CoA + L-Glutamate → CoA + H+ + N-Acetyl-L-glutamate | cytosol | 2.3.1.1 | PSHAa2287 | -
N-succinyl-L-glutamate amidohydrolase | H2O + N-Succinyl-L-glutamate ⇌ L-Glutamate + Succinate | cytosol | 3.5.1.96 | PSHAa1633 | -
N-succinyl-L-glutamate 5-semialdehyde:NAD+ oxidoreductase | H2O + NAD + N-Succinyl-L-glutamate 5-semialdehyde ⇌ NADH + 2 H+ + N-Succinyl-L-glutamate | cytosol | 1.2.1.71 | (PSHAa0196) or (PSHAb0426) | -
4-Aminobutyraldehyde:NAD+ oxidoreductase | H2O + NADP + 4-Aminobutanal ⇌ NADPH + 2 H+ + GABA | cytosol | 1.2.1.3 | PSHAb0219 | -
4-aminobutanal:NAD+ 1-oxidoreductase | H2O + NAD + 4-Aminobutanal ⇌ NADH + 2 H+ + GABA | cytosol | 1.2.1.3 | PSHAb0219 | -
L-glutamate 5-semialdehyde dehydratase (spontaneous) | L-Glutamate5-semialdehyde → H2O + H+ + 1-Pyrroline-5-carboxylate | cytosol | - | none (spontaneous) | -
L-Proline:NAD+ 5-oxidoreductase | NAD + L-Proline ⇌ NADH + H+ + 1-Pyrroline-5-carboxylate | cytosol | 1.5.1.2 | PSHAa2605 | -
Proline dehydrogenase | FAD + L-Proline ⇌ FADH2 + 1-Pyrroline-5-carboxylate | cytosol | 1.5.99.8 | PSHAa2264 | -
L-Proline:NADP+ 5-oxidoreductase | NADP + L-Proline ⇌ NADPH + H+ + 1-Pyrroline-5-carboxylate | cytosol | 1.5.1.2 | PSHAa2605 | -
succinyl-CoA:L-arginine N2-succinyltransferase | L-Arginine + Succinyl-CoA → CoA + H+ + N2-Succinyl-L-arginine | cytosol | 2.3.1.109 | (PSHAa0195) or (PSHAb0427) | -
N2-succinyl-L-arginine iminohydrolase (decarboxylating) | 2 H2O + 2 H+ + N2-Succinyl-L-arginine → CO2 + 2 NH3 + N2-Succinyl-L-ornithine | cytosol | 3.5.3.23 | PSHAb0177 | -
N2-Acetyl-L-ornithine amidohydrolase | H2O + N-Acetylornithine ⇌ Acetate + Ornithine | cytosol | 3.5.1.16 | PSHAa2292 | -
L-Ornithine ammonia-lyase(cyclizing) | Ornithine → NH3 + H+ + L-Proline | cytosol | 4.3.1.12 | PSHAb0543 | -
trans-4-Hydroxy-L-proline:NAD+ oxidoreductase | FAD + trans-4-Hydroxy-L-proline ⇌ FADH2 + 3-Hydroxy-L-1-pyrroline-5-carboxylate | cytosol | 1.5.1.12 | PSHAa2264 | -